Gut microbiome atlas model msp_0551: Porphyrin and chlorophyll metabolism
Organism: [Eubacterium] sp. CAG:192 (metagenomic species pangenome msp_0551)
31 reactions.
The model file names no subsystems; reactions are grouped by the subsystem or pathway that their identifiers have in BiGG, VMH, KEGG or MetaCyc, so a group may be only a fragment of its pathway.

1. 5-Aminolevulinate hydro-lyase(adding 5-aminolevulinate and (rxn00029), EC 4.2.1.24
   2 5-Aminolevulinate => 2 H2O + H+ + Porphobilinogen  (cytosol)

2. Porphobilinogen ammonia-lyase (polymerizing) (rxn00060), EC 2.5.1.61, 4.3.1.8
   H2O + 4 Porphobilinogen => 4 NH3 + Hydroxymethylbilane  (cytosol)

3. Hydroxymethylbilane hydro-lyase(cyclizing) (rxn02264), EC 4.2.1.75
   Hydroxymethylbilane <=> H2O + UroporphyrinogenIII  (cytosol)

4. Uroporphyrinogen-III carboxy-lyase (rxn02288), EC 4.1.1.37
   4 H+ + UroporphyrinogenIII <=> 4 CO2 + CoproporphyrinogenIII  (cytosol)

5. coproporphyrinogen-III:S-adenosyl-L-methionine (rxn04704), EC 1.3.99.22
   2 S-Adenosyl-L-methionine + CoproporphyrinogenIII <=> 2 CO2 + 2 L-Methionine + ProtoporphyrinogenIX + 2 5'-Deoxyadenosine  (cytosol)

6. (S)-4-Amino-5-oxopentanoate 4,5-aminomutase (rxn01629), EC 5.4.3.8
   5-Aminolevulinate <=> L-Glutamate1-semialdehyde  (cytosol)

7. L-glutamate-semialdehyde: NADP+ (rxn06591), EC 1.2.1.70
   NADPH + H+ + L-Glutamyl-tRNA-Glu <=> NADP + L-Glutamate1-semialdehyde + tRNA-Glu  (cytosol)

8. L-Glutamate:tRNA(Glu) ligase (AMP-forming) (rxn06937), EC 6.1.1.17, 6.1.1.24
   ATP + L-Glutamate + H+ + tRNA-Glu => PPi + AMP + L-Glutamyl-tRNA-Glu  (cytosol)

9. S-Adenosyl-L-methionine:uroporphyrin-III C-methyltransferase (rxn02056), EC 4.99.1.4
   2 H+ + Siroheme => Sirohydrochlorin + Fe2+  (cytosol)

10. S-Adenosyl-L-methionine:uroporphyrin-III C-methyltransferase (rxn02774), EC 1.3.1.76, 2.1.1.107
   NADH + H+ + Sirohydrochlorin => NAD + Precorrin 2  (cytosol)

11. Protoporphyrin ferro-lyase (rxn00224), EC 4.99.1.1
   Protoporphyrin + Fe2+ => Heme + 2 H+  (cytosol)

12. Nicotinate-nucleotide:dimethylbenzimidazole (rxn02897), EC 2.4.2.21
   Nicotinate ribonucleotide + Dimethylbenzimidazole <=> H+ + Niacin + alpha-Ribazole 5'-phosphate  (cytosol)

13. alpha-ribazole 5-phosphate phosphatase (rxn03150), EC 3.1.3.73
   H2O + alpha-Ribazole 5'-phosphate => Phosphate + H+ + alpha-Ribazole  (cytosol)

14. Uroporphyrinogen I carboxy-lyase (rxn03384), EC 4.1.1.37
   4 H+ + UroporphyrinogenI <=> 4 CO2 + CoproporphyrinogenI  (cytosol)

15. precorrin-6Y:NADP+ oxidoreductase (rxn03492), EC 1.3.1.54
   NADP + Precorrin 6B <=> NADPH + H+ + Precorrin 6A  (cytosol)

16. Adenosyl cobinamide kinase (rxn03536), EC 2.7.1.156
   ADP + H+ + Adenosyl cobinamide phosphate => ATP + Adenosyl cobinamide  (cytosol)

17. ATP:cobinamide Cobeta-adenosyltransferase (rxn05029), EC 2.5.1.17
   Triphosphate + Adenosyl cobinamide => ATP + Cobinamide  (cytosol)

18. Adenosyl cobinamide phosphate guanyltransferase (rxn03537), EC 2.7.7.62
   GTP + H+ + Adenosyl cobinamide phosphate <=> PPi + Adenosylcobinamide-GDP  (cytosol)

19. adenosylcobyric acid synthase (glutamine-hydrolysing) (rxn03540), EC 6.3.5.10
   4 H2O + 4 ATP + 4 L-Glutamine + Adenosyl cobyrinate diamide <=> 4 ADP + 4 Phosphate + 4 L-Glutamate + 4 H+ + Adenosylcobyric acid  (cytosol)

20. rxn06887, EC 6.3.5.9
   2 H2O + 2 ATP + 2 L-Glutamine + Hydrogenobyrinate <=> 2 ADP + 2 Phosphate + 2 L-Glutamate + 2 H+ + Hydrogenobyrinate diamide  (cytosol)

21. rxn06979, EC 6.3.1.-
   2 H2O + 2 ATP + 2 L-Glutamine + Cobyrinate <=> 2 ADP + 2 Phosphate + 2 L-Glutamate + 2 H+ + Cob(II)yrinate diamide  (cytosol)

22. cob(II)yrinic acid-a,c-diamide:FMN oxidoreductase (rxn11650), EC 1.16.8.1
   FMNH2 + 2 Cob(II)yrinate diamide => FMN + 2 H+ + 2 Cob(I)yrinate diamide  (cytosol)

23. precorrin-6A reductase (rxn04050), EC 1.3.1.54
   NADPH + H+ + Cobalt-precorrin 6 <=> NADP + Cobalt-precorrin 6B  (cytosol)

24. rxn04413, EC 2.7.1.156
   GDP + H+ + Adenosyl cobinamide phosphate => GTP + Adenosyl cobinamide  (cytosol)

25. cob(I)alamin adenosyltransferase (rxn08194), EC 2.5.1.17
   ATP + Cbl <=> Calomide + Triphosphate  (cytosol)

26. ATP:cob(I)yrinic acid-a,c-diamide Cobeta-adenosyltransferase (rxn03535), EC 2.5.1.17
   Triphosphate + Adenosyl cobyrinate diamide => ATP + Cob(I)yrinate diamide  (cytosol)

27. S-Adenosyl-L-methionine:1-precorrin-6Y C5,15-methyltransferase (rxn03491), EC 2.1.1.132
   2 S-Adenosyl-L-methionine + Precorrin 6B <=> CO2 + 2 S-Adenosyl-homocysteine + 2 H+ + Precorrin 8  (cytosol)

28. S-Adenosyl-L-methionine:precorrin-3B C17-methyltransferase (rxn03513), EC 2.1.1.131
   S-Adenosyl-L-methionine + Precorrin 3B <=> S-Adenosyl-homocysteine + 2 H+ + Precorrin 4  (cytosol)

29. precorrin-3B C17-methyltransferase (rxn04047), EC 2.1.1.131
   S-Adenosyl-L-methionine + Cobalt-precorrin 3 <=> S-Adenosyl-homocysteine + H+ + Cobalt-precorrin 4  (cytosol)

30. rxn07587, EC 2.1.1.195
   S-Adenosyl-homocysteine + H+ + Cobalt-precorrin 6 => S-Adenosyl-L-methionine + Cobalt-precorrin 5B  (cytosol)

31. rxn07586, EC 3.7.1.12
   H+ + Acetaldehyde + Cobalt-precorrin 5B => H2O + Cobalt-precorrin 5  (cytosol)